4-amino-2-methyl-5-diphosphomethylpyrimidine biosynthesis II in an organism or community that the file does not name
Subsystem of output_orthofinder_from_sf301 (PaulineGHG/aucomana), a genome-scale metabolic model of an organism or community that the file does not name. It holds 5 reactions and 5 genes.

- ATP + pyridoxine => H+ + ADP + pyridoxine 5'-phosphate in the cytosol. pyridoxal/pyridoxine/pyridoxamine kinase, encoded by (c2028) or (c2953).
- dioxygen + pyridoxine 5'-phosphate => hydrogen peroxide + pyridoxal 5'-phosphate in the cytosol. pyridoxinephosphate oxidase, encoded by c2030.
- 5-phospho-β-D-ribosylamine + L-glutamate + diphosphate <=> 5-phospho-α-D-ribose 1-diphosphate + L-glutamine + H2O in the cytosol. amidophosphoribosyltransferase, PRPP amidotransferase, encoded by c2856.
- pyridoxal + ATP => pyridoxal 5'-phosphate + H+ + ADP in the cytosol. pyridoxal/pyridoxine/pyridoxamine kinase, encoded by (c2028) or (c2953).
- 4-amino-2-methyl-5-(phosphooxymethyl)pyrimidine + ATP => 4-amino-2-methyl-5-(diphosphooxymethyl)pyrimidine + ADP in the cytosol. phosphomethylpyrimidine kinase, encoded by c2630.